Inorganic Ion Transport and Metabolism in Polymorphum gilvum SL003B-26A1
Subsystem of KBase model GCF_000192745.1, a genome-scale metabolic model of Polymorphum gilvum SL003B-26A1. It holds 7 reactions and 12 genes.
The model file names no subsystems; reactions are grouped by the subsystem or pathway that their identifiers have in BiGG, VMH, KEGG or MetaCyc, so a group may be only a fragment of its pathway.

reaction | equation | compartment | EC | gene rule | PMID
Cadmium-translocating P-type ATPase | H2O [cytosol] + ATP [cytosol] + Cd2+ [cytosol] → ADP [cytosol] + Phosphate [cytosol] + H+ [cytosol] + Cd2+ [extracellular space] | several | 3.6.3.3, 3.6.3.46, 3.A.3.-.- | SL003B_RS19150 and SL003B_RS03910 | -
phosphate-transporting ATPase | H2O [cytosol] + ATP [cytosol] + Phosphate [extracellular space] ⇌ ADP [cytosol] + 2 Phosphate [cytosol] + H+ [cytosol] | several | 3.6.3.27, 3.A.1.7.-, 7.3.2.1 | SL003B_RS16550 and SL003B_RS16545 and SL003B_RS16540 and SL003B_RS16555 | -
zinc transport via ABC system | H2O [cytosol] + ATP [cytosol] + Zn2+ [extracellular space] → ADP [cytosol] + Phosphate [cytosol] + Zn2+ [cytosol] + H+ [cytosol] | several | 3.A.1.15.-, 7.2.2.s | SL003B_RS13640 and SL003B_RS13645 and SL003B_RS13635 | -
sulfate-transporting ATPase | H2O [cytosol] + ATP [cytosol] + Sulfate [extracellular space] → ADP [cytosol] + Phosphate [cytosol] + Sulfate [cytosol] + H+ [cytosol] | several | 3.6.3.25 | SL003B_RS07135 and SL003B_RS07130 and SL003B_RS07125 | -
ATP phosphohydrolase (ferric-ion-transporting) | H2O [cytosol] + ATP [cytosol] + fe3 [extracellular space] → ADP [cytosol] + Phosphate [cytosol] + H+ [cytosol] + fe3 [cytosol] | several | 3.6.3.30, 7.2.2.e | - | -
Mercury (Hg+2) ABC transporter | H2O [cytosol] + ATP [cytosol] + Hg2+ [cytosol] → ADP [cytosol] + Phosphate [cytosol] + H+ [cytosol] + Hg2+ [extracellular space] | several | - | SL003B_RS19150 and SL003B_RS03910 | -
thiosulfate transport via ABC system | H2O [cytosol] + ATP [cytosol] + H2S2O3 [extracellular space] → ADP [cytosol] + Phosphate [cytosol] + H+ [cytosol] + H2S2O3 [cytosol] | several | 3.6.3.25, 7.3.2.d | SL003B_RS07125 | -